One subsystem of 1241616.6 (emmamglass/PATHGENN), a genome-scale metabolic model of Staphylococcus aureus subsp. aureus DSM 20231: 13 reactions and 16 genes.
The model file names no subsystems; reactions are grouped by the subsystem or pathway that their identifiers have in BiGG, VMH, KEGG or MetaCyc, so a group may be only a fragment of its pathway.
The model names genes by KEGG entries, such as deo:CAY53_10930. These are probably homologs, not this organism's own genes.

1. UDP glucuronic epimerase, EC 5.1.3.6
   UDPglucuronate <-> UDPgalacturonate  (cytosol)
   Genes: deo:CAY53_10930

2. Protein-N(pai)-phosphohistidine:sugar N(pai)-phosphotransferase, EC 2.7.1.69
   Maltose + Protein N-pros-phosphohistidine <-> maltose-6-phosphate + Protein histidine  (cytosol)
   Genes: sax:USA300HOU_2303 or vhl:BME96_14850 or sam:MW0218 or sac:SACOL1457

3. R06212, EC 2.7.1.69
   Sucrose + Protein N-pros-phosphohistidine <-> 6-Phosphosucrose + Protein histidine  (cytosol)
   Genes: sau:SA0186 or sam:MW2299

4. Beta-Fructofuranosidase, EC 3.2.1.26
   H2O + 6-Phosphosucrose <-> D-glucose-6-phosphate + D-Fructose  (cytosol)
   Genes: sax:USA300HOU_2038

5. Sucrose-Phosphatase, EC 3.1.3.24
   H2O + 6-Phosphosucrose -> Phosphate + Sucrose  (cytosol)
   Genes: pdg:BCM40_13665

6. R06088, EC 3.2.1.20, 3.2.1.26, 3.2.1.48
   H2O + Sucrose <-> FRUCTOSE + ALPHA-D-GLUCOSE  (cytosol)
   Genes: sax:USA300HOU_2038 or dco:SAMEA4475696_1400 or sac:SACOL1551

7. Alpha,Alpha-Trehalose-6-Phosphate Phosphoglucohydrolase, EC 3.2.1.122
   Trehalose 6-phosphate + H2O <-> ALPHA-D-GLUCOSE + 6-O-phosphonato-alpha-D-glucopyranose  (cytosol)
   Genes: sac:SACOL0517

8. maltose glucohydrolase, EC 3.2.1.20
   H2O + Maltose <-> 2 ALPHA-D-GLUCOSE  (cytosol)
   Genes: dco:SAMEA4475696_1400 or sac:SACOL1551

9. Hexokinase, EC 2.7.1.1, 2.7.1.4
   ATP + FRUCTOSE <-> ADP + H+ + 6-O-phosphonato-beta-D-fructofuranose  (cytosol)
   Genes: sau:SA1845

10. rxn11965, EC 2.7.1.69
   TRHL + Protein N-pros-phosphohistidine <-> Trehalose 6-phosphate + Protein histidine  (cytosol)
   Genes: sac:SACOL0516 or vhl:BME96_14850 or sac:SACOL1457

11. D-Glucoside glucohydrolase, EC 3.2.1.21
   D-Glucoside + H2O <-> ROH + D-Glucose  (cytosol)
   Genes: mfol:DXT68_14260

12. Cellobiose Glucohydrolase, EC 3.2.1.21
   CELB + H2O <-> 2 beta-D-Glucose  (cytosol)
   Genes: mfol:DXT68_14260

13. beta-D-Glucose 1-phosphate 1,6-phosphomutase, EC 5.4.2.6
   beta-D-Glucose 1-phosphate <-> beta-D-Glucose 6-phosphate  (cytosol)
   Genes: fse:DI487_13995

Subsystem: Starch and sucrose metabolism